Organism: Escherichia coli
Category: Metabolic

## Description
Phospholipids are membrane components in E. coli. The major phospholipids of E. coli are phosphatidylethanolamine, phosphatidylglycerol and cardiolipin. All phospholipids contain sn-glycerol-3-phosphate esterified with fatty acids at the sn-1 and sn-2 positions. The reaction starts from a glycerone phosphate (dihydroxyacetone phosphate) produced in glycolysis. The glycerone phosphate is transformed to a sn-glycerol 3-phosphate (glycerol 3 phosphate) by NADPH driven glycerol-3-phosphate dehydrogenase. Sn-glycerol 3-phosphate is transformed to a 1-acyl-sn-glycerol 3-phosphate(1-oleyl-2-lyso-phosphatidate , 1-palmitoylglycerol 3-phosphate , 1-stearoyl-sn-glycerol 3-phosphate). This can be achieve by a sn-glycerol-3-phosphate 1-0-acyltransferase that interacts either with a long-chain acyl-CoA or with an acyl-[acp]. The 1-acyl-sn-glycerol 3-phosphate is transformed into a 1,2-diacyl-sn-glycerol 3-phosphate through a 1-acylglycerol-3-phosphate O-acyltransferase. This compound is then converted into a CPD-diacylglycerol through a CTP (phosphatidate cytididyltransferase. CPD-diacylglycerol can be transformed either to a L-1-phosphatidylserine or a L-1-phosphatidylglycerol-phosphate through a phosphatidylserine synthase or a phosphatidylglycerophosphate synthase respectively. The L-1-phosphatidylserine transforms into L-1-phosphatidylethanolamine through a phosphatidylserine decarboxylase, o the other hand L-1-phosphatidylglycerol-phosphate gets transformed into a L-1-phosphatidyl-glycerol through a phosphatidylglycerophosphatase. These 2 products combines produce a cardiolipin and a ethanolamine. The L-1 phosphatidyl-glycerol can also interact with cardiolipin synthase resulting in a glycerol and a cardiolipin.

## Reactions among these elements
1. Dihydroxyacetone phosphate + Hydrogen Ion + NADPH => NADP + Glycerol 3-phosphate; catalysed by glycerol-3-phosphate dehydrogenase (aerobic) (gpsA)

## Proteins
Glycerol-3-phosphate dehydrogenase [NAD(P)+] (gpsA, P0A6S7); Glycerol-3-phosphate acyltransferase (plsB, P0A7A7); 1-acyl-sn-glycerol-3-phosphate acyltransferase (plsC, P26647); Phosphatidate cytidylyltransferase (cdsA, P0ABG1); CDP-diacylglycerol--serine O-phosphatidyltransferase (pssA, P23830); Phosphatidylserine decarboxylase proenzyme (psd, P0A8K1); CDP-diacylglycerol--glycerol-3-phosphate 3-phosphatidyltransferase (pgsA, P0ABF8); Phosphatidylglycerophosphatase B (pgpB, P0A924); Phosphatidylglycerophosphatase A (pgpA, P18200); Cardiolipin synthase C (clsC, P75919)

## Metabolites
Carbon dioxide; CDP-DG(24:1(9Z)/24:1(11Z)); Coenzyme A; Cytidine monophosphate; Cytidine triphosphate; DG(24:1(9Z)/24:1(11Z)/0:0); Dihydroxyacetone phosphate; Ethanolamine; Glycerol 3-phosphate; Hydrogen Ion; L-Serine; NADP; NADPH; PG(24:1(9Z)/24:1(11Z)); PGP(24:1(9Z)/24:1(11Z)); Phosphate; Pyrophosphate; Water

## References
PMID 26443744

Pathway: Phospholipid Biosynthesis CL(24:1(9Z)/24:1(11Z)/24:1(9Z)/24:1(11Z)) (PW755394)